Transport, Endoplasmic Reticular in Saccharomyces cerevisiae S288C
Subsystem of model (rangel10/tesis-repo), a genome-scale metabolic model of Saccharomyces cerevisiae S288C. It holds 16 reactions.

reaction | equation | compartment | EC | gene rule | PMID
Ceramide 1  C24  endoplasmic reticular transport | Ceramide 1 Sphinganinen C240 [cytosol] <=> Ceramide 1 Sphinganinen C240 [endoplasmic reticulum] | several | - | - | -
Ceramide 1  C26  endoplasmic reticular transport | Ceramide 1 Sphinganinen C260 [cytosol] <=> Ceramide 1 Sphinganinen C260 [endoplasmic reticulum] | several | - | - | -
Ceramide 2  C24  endoplasmic reticular transport | Ceramide 2 Phytosphingosinen C240 [cytosol] <=> Ceramide 2 Phytosphingosinen C240 [endoplasmic reticulum] | several | - | - | -
Ceramide 2  C26  endoplasmic reticular transport | Ceramide 2 Phytosphingosinen C260 [cytosol] <=> Ceramide 2 Phytosphingosinen C260 [endoplasmic reticulum] | several | - | - | -
Dolichol phosphate endoplasmic reticular transport via proton symport | Dolichol phosphate [cytosol] + H+ [cytosol] <=> Dolichol phosphate [endoplasmic reticulum] + H+ [endoplasmic reticulum] | several | - | - | -
Ergosterol endoplasmic reticular transport | Ergosterol [endoplasmic reticulum] <=> Ergosterol [cytosol] | several | - | - | -
Ergosta 5 6 22 24  28  tetraen 3beta ol endoplamic reticular transport | Ergosta 5 7 22 24 28 tetraen 3beta ol [cytosol] <=> Ergosta 5 7 22 24 28 tetraen 3beta ol [endoplasmic reticulum] | several | - | - | -
6 phospho D glucono 1 5 lactone endoplasmic reticular transport via diffusion | 6-phospho-D-glucono-1,5-lactone [cytosol] <=> 6-phospho-D-glucono-1,5-lactone [endoplasmic reticulum] | several | - | - | -
Glucose 6 phosphate endoplasmic reticular transport via diffusion | D-Glucose 6-phosphate [cytosol] <=> D-Glucose 6-phosphate [endoplasmic reticulum] | several | - | - | -
H2O endoplasmic reticulum transport | H2O [cytosol] <=> H2O [endoplasmic reticulum] | several | - | - | -
Mannan endoplasmic reticulum transport via diffusion | Mannan [cytosol] <=> Mannan [endoplasmic reticulum] | several | - | - | -
O2  transport  endoplasmic reticulum | O2 [cytosol] <=> O2 [endoplasmic reticulum] | several | - | - | -
Sphinganine 1 phosphate endoplasmic reticular transport | Sphinganine 1 phosphate [cytosol] => Sphinganine 1 phosphate [endoplasmic reticulum] | several | - | - | -
Squalene 2 3 epoxide endoplamic reticular transport | S Squalene 2 3 epoxide [endoplasmic reticulum] <=> S Squalene 2 3 epoxide [cytosol] | several | - | - | -
Squalene endoplamic reticular transport | Squalene [cytosol] <=> Squalene [endoplasmic reticulum] | several | - | - | -
Phytosphinganine 1 phosphate endoplasmic reticular transport | Phytosphingosine 1 phosphate [cytosol] => Phytosphingosine 1 phosphate [endoplasmic reticulum] | several | - | - | -